Xylan Metabolism in an organism or community that the file does not name
Subsystem of LrGG_Model (egreen18/LrGG_GEM), a genome-scale metabolic model of an organism or community that the file does not name. It holds 4 reactions and 1 gene.
The model file names no subsystems; reactions are grouped by the subsystem or pathway that their identifiers have in BiGG, VMH, KEGG or MetaCyc, so a group may be only a fragment of its pathway.

reaction | equation | compartment | EC | gene rule | PMID
Alpha-glucuronidase, de-branching xylan | H2O + Xylan (4 backbone units, 1 glcur side chain) <-> D-Glucuronate + Xylotetraose | cytosol | - | - | -
Exo-xylosidase | 3 H2O + Xylotetraose <-> 4 D-Xylose | cytosol | - | lcl_NC_013198_1_prot_WP_014569261_1_666 | -
Exo-xylosidase | 2 H2O + Xylotriose <-> 3 D-Xylose | cytosol | - | lcl_NC_013198_1_prot_WP_014569261_1_666 | -
Exo-xylosidase | H2O + Xylobiose <-> 2 D-Xylose | cytosol | - | lcl_NC_013198_1_prot_WP_014569261_1_666 | -